One subsystem of AGORA2 Escherichia coli EPECa12, a genome-scale metabolic model of Escherichia coli EPECa12, version 2.01: 3 reactions and 9 genes.

1. Superoxide Dismutase, EC 1.15.1.1
   2 H+ + 2 superoxide -> Hydrogen peroxide + O2  (cytosol)
   Genes: BD53_RS03275 or (BD53_RS14795 or WP_000007283.1) or BD53_RS14840 or WP_001297064.1 or WP_001296937.1

2. hydrogen peroxide reductase (thioredoxin), EC 1.11.1.7
   Hydrogen peroxide + Reduced thioredoxin -> 2 H2O + Oxidized thioredoxin  (cytosol)
   Genes: BD53_RS03900

3. Hydrogen-Peroxide:Hydrogen-Peroxide Oxidoreductase Ec:1.11.1.6
   2 Hydrogen peroxide -> 2 H2O + O2  (cytosol)
   Genes: (BD53_RS03100 or BD53_RS14430) or (BD53_RS03100 or BD53_RS14430)

Subsystem: ROS detoxification